Gut microbiome atlas model msp_0856: Amino sugar and nucleotide sugar metabolism
Organism: [Clostridium] sp. 28 17 & CAG:470 (metagenomic species pangenome msp_0856)
10 reactions.
The model file names no subsystems; reactions are grouped by the subsystem or pathway that their identifiers have in BiGG, VMH, KEGG or MetaCyc, so a group may be only a fragment of its pathway.

reaction | equation | compartment | EC | gene rule | PMID
rxn00016: Hexosaminidase | H2O + Chitobiose => 2 N-Acetyl-D-glucosamine | cytosol | 3.2.1.52 | - | -
rxn01485: D-Glucosamine 1-phosphate 1,6-phosphomutase | D-Glucosamine1-phosphate <=> D-Glucosamine phosphate | cytosol | 5.4.2.10, 5.4.2.2 | - | -
rxn02432: CDP-4-dehydro-3,6-dideoxy-D-glucose:NAD+ 3-oxydoreductase | NADH + H+ + CDP-4-dehydro-6-deoxy-D-glucose => H2O + NAD + CDP-4-dehydro-3,6-dideoxy-D-glucose | cytosol | 1.17.1.1 | - | -
rxn02433: CDP-4-dehydro-3,6-dideoxy-D-glucose:NADP+ 3-oxydoreductase | NADPH + H+ + CDP-4-dehydro-6-deoxy-D-glucose => H2O + NADP + CDP-4-dehydro-3,6-dideoxy-D-glucose | cytosol | 1.17.1.1 | - | -
rxn03638: Acetyl-CoA:D-glucosamine-1-phosphate N-acetyltransferase | Acetyl-CoA + D-Glucosamine1-phosphate => CoA + H+ + N-Acetyl-D-glucosamine1-phosphate | cytosol | 2.3.1.157, 2.3.1.4 | - | -
rxn00293: UTP:N-acetyl-alpha-D-glucosamine-1-phosphate uridylyltransferase | UTP + N-Acetyl-D-glucosamine1-phosphate <=> PPi + UDP-N-acetylglucosamine | cytosol | 2.7.7.23 | - | -
rxn00461: Phosphoenolpyruvate:UDP-N-acetyl-D-glucosamine | UDP-N-acetylglucosamine + Phosphoenolpyruvate <=> Phosphate + H+ + UDP-N-acetylglucosamine enolpyruvate | cytosol | 2.5.1.7 | - | -
rxn02284: UDP-N-acetylmuramate:NADP+ oxidoreductase | NADH + H+ + UDP-N-acetylglucosamine enolpyruvate => NAD + UDP-MurNAc | cytosol | 1.1.1.158 | - | -
rxn02285: UDP-N-acetylmuramate:NADP+ oxidoreductase | NADPH + H+ + UDP-N-acetylglucosamine enolpyruvate => NADP + UDP-MurNAc | cytosol | 1.1.1.158 | - | -
rxn08044: N-acetylmuramate 6-phosphate hydrolase | H2O + MurNAc 6-phosphate => D-Lactate + N-Acetyl-D-glucosamine 6-phosphate | cytosol | 4.2.1.126 | - | -